Galactose metabolism in Brochothrix thermosphacta DSM 20171 = FSL F6-1036
Subsystem of AGORA 1.03 Brochothrix thermosphacta DSM 20171 = FSL F6-1036, a genome-scale metabolic model of Brochothrix thermosphacta DSM 20171 = FSL F6-1036. It holds 7 reactions and 5 genes.

- 2-Dehydro-3-deoxy-D-galactonate 6-phosphate ⇌ Glyceraldehyde 3-phosphate + pyruvate in the cytosol. 2-dehydro-3-deoxy-6-phosphogalactonate aldolase (EC 4.1.2.21, 4.1.2.55), encoded by g.240107.CDS.1329.
- D-Tagatose 1,6-biphosphate ⇌ Dihydroxyacetone phosphate + Glyceraldehyde 3-phosphate in the cytosol. Tagatose-bisphosphate aldolase (EC 4.1.2.40), encoded by g.240107.CDS.1537.
- H2O + Lactose → D-Galactose + D-glucose in the cytosol. b-galactosidase (EC 3.2.1.108, 3.2.1.23), no gene assigned.
- ATP + D-Galactose → ADP + (2R,3R,4S,5R,6R)-3,4,5-trihydroxy-6-(hydroxymethyl)oxan-2-yl phosphate + H+ in the cytosol. Galactokinase, no gene assigned.
- (2R,3R,4S,5R,6R)-3,4,5-trihydroxy-6-(hydroxymethyl)oxan-2-yl phosphate + UDPglucose ⇌ D-Glucose 1-phosphate + UDP-D-galactose(2-) in the cytosol. UDPglucose-Hexose-1-Phosphate Uridylyltransferase (EC 2.7.7.12), no gene assigned.
- D-Glucose 1-phosphate + H+ + UTP ⇌ Diphosphate + UDPglucose in the cytosol. UTP-Glucose-1-Phosphate Uridylyltransferase, encoded by g.240107.CDS.1338.
- UDPglucose ⇌ UDP-D-galactose(2-) in the cytosol. UDPglucose 4-Epimerase (EC 5.1.3.2), encoded by g.240107.CDS.1046 or g.240107.CDS.2366.

Genes: g.240107.CDS.1329, g.240107.CDS.1338, g.240107.CDS.1537, g.240107.CDS.1046, g.240107.CDS.2366